ME_matrix_GlcAer_WT (opencobra/cobratoolbox): Reactions with no subsystem (part 284 of 494)
Organism: an organism or community that the file does not name
61636 reactions.

- 13 GTP C10H12N5O14P3 + 26 H2O + tl_term_b4479_13_rib_cplx -> 13 EF-G.GDP + 13 EF-Tu.GDP + 13 RF1_mono_inact + 13 RF3_mono.GDP_inact + 13 Rrf_mono_inact + 13 b4479 [aa] + b4479_mRNA_2 + 13 GDP C10H12N5O11P2 + 39 H+ + 39 Phosphate + 13 rib_70 + 13 thrU_tRNA. tl_term_b4479_13_rib2, no gene assigned.
- 22 RF1_mono + 22 RF3_mono.GDP + 22 Rrf_mono + rib_70_elo2_b4478_22_cplx <-> tl_term_b4478_22_rib_cplx. tl_term_b4478_22_rib1, no gene assigned.
- 22 GTP C10H12N5O14P3 + 44 H2O + tl_term_b4478_22_rib_cplx -> 22 EF-G.GDP + 22 EF-Tu.GDP + 22 RF1_mono_inact + 22 RF3_mono.GDP_inact + 22 Rrf_mono_inact + 22 b4478 [aa] + b4478_mRNA_2 + 22 GDP C10H12N5O11P2 + 66 H+ + 66 Phosphate + 22 rib_70 + 22 trpT_tRNA. tl_term_b4478_22_rib2, no gene assigned.
- Orn_dim + 286 ATP C10H12N5O13P3 + b4478_mRNA_2 + degradosome + 286 H2O + 0.293557 b4478_min_slack + 3971.65 b4478_max_slack <-> 286 ADP C10H12N5O10P2 + b4478_mRNA_2_degr + 286 H+ + 286 Phosphate. b4478_mRNA_degr1, no gene assigned.
- b4478_mRNA_2_degr + 1144 H2O -> Orn_dim_inact + 279 AMP C10H12N5O7P + 276 CMP C9H12N3O8P + degradosome_inact + 330 GMP C10H12N5O8P + 1144 H+ + 260 UMP C9H11N2O9P. b4478_mRNA_degr2, no gene assigned.
- b4478_mRNA_2 -> b4478_mRNA_1 + b4478_min_slack + b4478_max_slack. b4478_CONV2, no gene assigned.
- b4478_mRNA_1 + 11 fmet_tRNA_met + 11 H2O + 11 rib_30_ini + 11 rib_50 -> 11 IF1_inact + 11 IF2-GDP + 11 IF3_inact + 11 H+ + 11 Phosphate + rib_ini_b4478_11. tl_ini_b4478_11_rib, no gene assigned.
- b4478_mRNA_1 + fmet_tRNA_met + H2O + rib_30_ini + rib_50 -> IF1_inact + IF2-GDP + IF3_inact + H+ + Phosphate + rib_ini_b4478_1. tl_ini_b4478_1_rib, no gene assigned.
- b4478_mRNA_1 + 22 fmet_tRNA_met + 22 H2O + 22 rib_30_ini + 22 rib_50 -> 22 IF1_inact + 22 IF2-GDP + 22 IF3_inact + 22 H+ + 22 Phosphate + rib_ini_b4478_22. tl_ini_b4478_22_rib, no gene assigned.
- 22 RF2_mono + 22 RF3_mono.GDP + 22 Rrf_mono + rib_70_elo2_b4478_22_cplx <-> tl_term_b4478_22_rib_cplx2. tl_term_b4478_22_rib_RF2_1, no gene assigned.
- 22 GTP C10H12N5O14P3 + 44 H2O + tl_term_b4478_22_rib_cplx2 -> 22 EF-G.GDP + 22 EF-Tu.GDP + 22 RF2_mono_inact + 22 RF3_mono.GDP_inact + 22 Rrf_mono_inact + 22 b4478 [aa] + b4478_mRNA_2 + 22 GDP C10H12N5O11P2 + 66 H+ + 66 Phosphate + 22 rib_70 + 22 trpT_tRNA. tl_term_b4478_22_rib_RF2_2, no gene assigned.
- RF1_mono + RF3_mono.GDP + Rrf_mono + rib_70_elo2_b4478_1_cplx <-> tl_term_b4478_1_rib_cplx. tl_term_b4478_1_rib1, no gene assigned.
- GTP C10H12N5O14P3 + 2 H2O + tl_term_b4478_1_rib_cplx -> EF-G.GDP + EF-Tu.GDP + RF1_mono_inact + RF3_mono.GDP_inact + Rrf_mono_inact + b4478 [aa] + b4478_mRNA_2 + GDP C10H12N5O11P2 + 3 H+ + 3 Phosphate + rib_70 + trpT_tRNA. tl_term_b4478_1_rib2, no gene assigned.
- RF2_mono + RF3_mono.GDP + Rrf_mono + rib_70_elo2_b4478_1_cplx <-> tl_term_b4478_1_rib_cplx2. tl_term_b4478_1_rib_RF2_1, no gene assigned.
- GTP C10H12N5O14P3 + 2 H2O + tl_term_b4478_1_rib_cplx2 -> EF-G.GDP + EF-Tu.GDP + RF2_mono_inact + RF3_mono.GDP_inact + Rrf_mono_inact + b4478 [aa] + b4478_mRNA_2 + GDP C10H12N5O11P2 + 3 H+ + 3 Phosphate + rib_70 + trpT_tRNA. tl_term_b4478_1_rib_RF2_2, no gene assigned.
- 11 RF1_mono + 11 RF3_mono.GDP + 11 Rrf_mono + rib_70_elo2_b4478_11_cplx <-> tl_term_b4478_11_rib_cplx. tl_term_b4478_11_rib1, no gene assigned.
- 11 GTP C10H12N5O14P3 + 22 H2O + tl_term_b4478_11_rib_cplx -> 11 EF-G.GDP + 11 EF-Tu.GDP + 11 RF1_mono_inact + 11 RF3_mono.GDP_inact + 11 Rrf_mono_inact + 11 b4478 [aa] + b4478_mRNA_2 + 11 GDP C10H12N5O11P2 + 33 H+ + 33 Phosphate + 11 rib_70 + 11 trpT_tRNA. tl_term_b4478_11_rib2, no gene assigned.
- 11 RF2_mono + 11 RF3_mono.GDP + 11 Rrf_mono + rib_70_elo2_b4478_11_cplx <-> tl_term_b4478_11_rib_cplx2. tl_term_b4478_11_rib_RF2_1, no gene assigned.
- 11 GTP C10H12N5O14P3 + 22 H2O + tl_term_b4478_11_rib_cplx2 -> 11 EF-G.GDP + 11 EF-Tu.GDP + 11 RF2_mono_inact + 11 RF3_mono.GDP_inact + 11 Rrf_mono_inact + 11 b4478 [aa] + b4478_mRNA_2 + 11 GDP C10H12N5O11P2 + 33 H+ + 33 Phosphate + 11 rib_70 + 11 trpT_tRNA. tl_term_b4478_11_rib_RF2_2, no gene assigned.
- 6 RF1_mono + 6 RF3_mono.GDP + 6 Rrf_mono + rib_70_elo2_b4477_6_cplx <-> tl_term_b4477_6_rib_cplx. tl_term_b4477_6_rib1, no gene assigned.
- 6 GTP C10H12N5O14P3 + 12 H2O + tl_term_b4477_6_rib_cplx -> 6 EF-G.GDP + 6 EF-Tu.GDP + 6 RF1_mono_inact + 6 RF3_mono.GDP_inact + 6 Rrf_mono_inact + 6 b4477 [aa] + b4477_mRNA_2 + 6 GDP C10H12N5O11P2 + 6 gln2_tRNA + 18 H+ + 18 Phosphate + 6 rib_70. tl_term_b4477_6_rib2, no gene assigned.
- Orn_dim + 150 ATP C10H12N5O13P3 + b4477_mRNA_2 + degradosome + 150 H2O + 0.545381 b4477_min_slack + 3971.65 b4477_max_slack <-> 150 ADP C10H12N5O10P2 + b4477_mRNA_2_degr + 150 H+ + 150 Phosphate. b4477_mRNA_degr1, no gene assigned.
- b4477_mRNA_2_degr + 600 H2O -> Orn_dim_inact + 122 AMP C10H12N5O7P + 168 CMP C9H12N3O8P + degradosome_inact + 192 GMP C10H12N5O8P + 600 H+ + 119 UMP C9H11N2O9P. b4477_mRNA_degr2, no gene assigned.
- b4477_mRNA_2 -> b4477_mRNA_1 + b4477_min_slack + b4477_max_slack. b4477_CONV2, no gene assigned.
- b4477_mRNA_1 + 12 fmet_tRNA_met + 12 H2O + 12 rib_30_ini + 12 rib_50 -> 12 IF1_inact + 12 IF2-GDP + 12 IF3_inact + 12 H+ + 12 Phosphate + rib_ini_b4477_12. tl_ini_b4477_12_rib, no gene assigned.
- b4477_mRNA_1 + fmet_tRNA_met + H2O + rib_30_ini + rib_50 -> IF1_inact + IF2-GDP + IF3_inact + H+ + Phosphate + rib_ini_b4477_1. tl_ini_b4477_1_rib, no gene assigned.
- b4477_mRNA_1 + 6 fmet_tRNA_met + 6 H2O + 6 rib_30_ini + 6 rib_50 -> 6 IF1_inact + 6 IF2-GDP + 6 IF3_inact + 6 H+ + 6 Phosphate + rib_ini_b4477_6. tl_ini_b4477_6_rib, no gene assigned.
- RF1_mono + RF3_mono.GDP + Rrf_mono + rib_70_elo2_b4477_1_cplx <-> tl_term_b4477_1_rib_cplx. tl_term_b4477_1_rib1, no gene assigned.
- GTP C10H12N5O14P3 + 2 H2O + tl_term_b4477_1_rib_cplx -> EF-G.GDP + EF-Tu.GDP + RF1_mono_inact + RF3_mono.GDP_inact + Rrf_mono_inact + b4477 [aa] + b4477_mRNA_2 + GDP C10H12N5O11P2 + gln2_tRNA + 3 H+ + 3 Phosphate + rib_70. tl_term_b4477_1_rib2, no gene assigned.
- 12 RF1_mono + 12 RF3_mono.GDP + 12 Rrf_mono + rib_70_elo2_b4477_12_cplx <-> tl_term_b4477_12_rib_cplx. tl_term_b4477_12_rib1, no gene assigned.
- 12 GTP C10H12N5O14P3 + 24 H2O + tl_term_b4477_12_rib_cplx -> 12 EF-G.GDP + 12 EF-Tu.GDP + 12 RF1_mono_inact + 12 RF3_mono.GDP_inact + 12 Rrf_mono_inact + 12 b4477 [aa] + b4477_mRNA_2 + 12 GDP C10H12N5O11P2 + 12 gln2_tRNA + 36 H+ + 36 Phosphate + 12 rib_70. tl_term_b4477_12_rib2, no gene assigned.
- 26 RF1_mono + 26 RF3_mono.GDP + 26 Rrf_mono + rib_70_elo2_b4476_26_cplx <-> tl_term_b4476_26_rib_cplx. tl_term_b4476_26_rib1, no gene assigned.
- 26 GTP C10H12N5O14P3 + 52 H2O + tl_term_b4476_26_rib_cplx -> 26 EF-G.GDP + 26 EF-Tu.GDP + 26 RF1_mono_inact + 26 RF3_mono.GDP_inact + 26 Rrf_mono_inact + 26 b4476 [aa] + b4476_mRNA_2 + 26 GDP C10H12N5O11P2 + 78 H+ + 78 Phosphate + 26 rib_70 + 26 serV_tRNA. tl_term_b4476_26_rib2, no gene assigned.
- Orn_dim + 335 ATP C10H12N5O13P3 + b4476_mRNA_2 + degradosome + 335 H2O + 0.251558 b4476_min_slack + 3971.65 b4476_max_slack <-> 335 ADP C10H12N5O10P2 + b4476_mRNA_2_degr + 335 H+ + 335 Phosphate. b4476_mRNA_degr1, no gene assigned.
- b4476_mRNA_2_degr + 1340 H2O -> Orn_dim_inact + 246 AMP C10H12N5O7P + 327 CMP C9H12N3O8P + degradosome_inact + 411 GMP C10H12N5O8P + 1340 H+ + 357 UMP C9H11N2O9P. b4476_mRNA_degr2, no gene assigned.
- b4476_mRNA_2 -> b4476_mRNA_1 + b4476_min_slack + b4476_max_slack. b4476_CONV2, no gene assigned.
- b4476_mRNA_1 + 13 fmet_tRNA_met + 13 H2O + 13 rib_30_ini + 13 rib_50 -> 13 IF1_inact + 13 IF2-GDP + 13 IF3_inact + 13 H+ + 13 Phosphate + rib_ini_b4476_13. tl_ini_b4476_13_rib, no gene assigned.
- b4476_mRNA_1 + fmet_tRNA_met + H2O + rib_30_ini + rib_50 -> IF1_inact + IF2-GDP + IF3_inact + H+ + Phosphate + rib_ini_b4476_1. tl_ini_b4476_1_rib, no gene assigned.
- b4476_mRNA_1 + 26 fmet_tRNA_met + 26 H2O + 26 rib_30_ini + 26 rib_50 -> 26 IF1_inact + 26 IF2-GDP + 26 IF3_inact + 26 H+ + 26 Phosphate + rib_ini_b4476_26. tl_ini_b4476_26_rib, no gene assigned.
- 26 RF2_mono + 26 RF3_mono.GDP + 26 Rrf_mono + rib_70_elo2_b4476_26_cplx <-> tl_term_b4476_26_rib_cplx2. tl_term_b4476_26_rib_RF2_1, no gene assigned.
- 26 GTP C10H12N5O14P3 + 52 H2O + tl_term_b4476_26_rib_cplx2 -> 26 EF-G.GDP + 26 EF-Tu.GDP + 26 RF2_mono_inact + 26 RF3_mono.GDP_inact + 26 Rrf_mono_inact + 26 b4476 [aa] + b4476_mRNA_2 + 26 GDP C10H12N5O11P2 + 78 H+ + 78 Phosphate + 26 rib_70 + 26 serV_tRNA. tl_term_b4476_26_rib_RF2_2, no gene assigned.
- RF1_mono + RF3_mono.GDP + Rrf_mono + rib_70_elo2_b4476_1_cplx <-> tl_term_b4476_1_rib_cplx. tl_term_b4476_1_rib1, no gene assigned.
- GTP C10H12N5O14P3 + 2 H2O + tl_term_b4476_1_rib_cplx -> EF-G.GDP + EF-Tu.GDP + RF1_mono_inact + RF3_mono.GDP_inact + Rrf_mono_inact + b4476 [aa] + b4476_mRNA_2 + GDP C10H12N5O11P2 + 3 H+ + 3 Phosphate + rib_70 + serV_tRNA. tl_term_b4476_1_rib2, no gene assigned.
- RF2_mono + RF3_mono.GDP + Rrf_mono + rib_70_elo2_b4476_1_cplx <-> tl_term_b4476_1_rib_cplx2. tl_term_b4476_1_rib_RF2_1, no gene assigned.
- GTP C10H12N5O14P3 + 2 H2O + tl_term_b4476_1_rib_cplx2 -> EF-G.GDP + EF-Tu.GDP + RF2_mono_inact + RF3_mono.GDP_inact + Rrf_mono_inact + b4476 [aa] + b4476_mRNA_2 + GDP C10H12N5O11P2 + 3 H+ + 3 Phosphate + rib_70 + serV_tRNA. tl_term_b4476_1_rib_RF2_2, no gene assigned.
- 13 RF1_mono + 13 RF3_mono.GDP + 13 Rrf_mono + rib_70_elo2_b4476_13_cplx <-> tl_term_b4476_13_rib_cplx. tl_term_b4476_13_rib1, no gene assigned.
- 13 GTP C10H12N5O14P3 + 26 H2O + tl_term_b4476_13_rib_cplx -> 13 EF-G.GDP + 13 EF-Tu.GDP + 13 RF1_mono_inact + 13 RF3_mono.GDP_inact + 13 Rrf_mono_inact + 13 b4476 [aa] + b4476_mRNA_2 + 13 GDP C10H12N5O11P2 + 39 H+ + 39 Phosphate + 13 rib_70 + 13 serV_tRNA. tl_term_b4476_13_rib2, no gene assigned.
- 13 RF2_mono + 13 RF3_mono.GDP + 13 Rrf_mono + rib_70_elo2_b4476_13_cplx <-> tl_term_b4476_13_rib_cplx2. tl_term_b4476_13_rib_RF2_1, no gene assigned.
- 13 GTP C10H12N5O14P3 + 26 H2O + tl_term_b4476_13_rib_cplx2 -> 13 EF-G.GDP + 13 EF-Tu.GDP + 13 RF2_mono_inact + 13 RF3_mono.GDP_inact + 13 Rrf_mono_inact + 13 b4476 [aa] + b4476_mRNA_2 + 13 GDP C10H12N5O11P2 + 39 H+ + 39 Phosphate + 13 rib_70 + 13 serV_tRNA. tl_term_b4476_13_rib_RF2_2, no gene assigned.
- RNase_E_tetra + RNase_G_dim + RNase_Gen + RNase_III_dim + RNase_P_cplx + RNase_T_dim + RNase_m16 + RNase_m23 + RNase [mitochondrion] + TU00505_RNA <-> TU00505_RNA_cut_cplx. TU00505_cutting_cplx, no gene assigned.
- TU00505_RNA_cut_cplx + 74 H2O -> RNase_E_tetra_inact + RNase_G_dim_inact + RNase_Gen_inact + RNase_III_dim_inact + RNase_P_cplx_inact + RNase_T_dim_inact + RNase_m16_inact + RNase_m23_inact + RNase_m5_inact + 30 AMP C10H12N5O7P + b4163_RNA + b4164_RNA + b4165_RNA + 17 CMP C9H12N3O8P + 13 GMP C10H12N5O8P + 74 H+ + Diphosphate + 11 UMP C9H11N2O9P. TU00505_cutting, no gene assigned.
- RNase_E_tetra + RNase_G_dim + RNase_Gen + RNase_III_dim + RNase_P_cplx + RNase_T_dim + RNase_m16 + RNase_m23 + RNase [mitochondrion] + TU00507_RNA <-> TU00507_RNA_cut_cplx. TU00507_cutting_cplx, no gene assigned.
- TU00507_RNA_cut_cplx + 172 H2O -> RNase_E_tetra_inact + RNase_G_dim_inact + RNase_Gen_inact + RNase_III_dim_inact + RNase_P_cplx_inact + RNase_T_dim_inact + RNase_m16_inact + RNase_m23_inact + RNase_m5_inact + 46 AMP C10H12N5O7P + b0664_RNA + b0665_RNA + b0666_RNA + b0668_RNA + b0670_RNA + b0672_RNA + b0673_RNA + 35 CMP C9H12N3O8P + 29 GMP C10H12N5O8P + 172 H+ + Diphosphate + 55 UMP C9H11N2O9P. TU00507_cutting, no gene assigned.
- RNase_E_tetra + RNase_G_dim + RNase_Gen + RNase_III_dim + RNase_P_cplx + RNase_T_dim + RNase_m16 + RNase_m23 + RNase [mitochondrion] + TU00512_RNA <-> TU00512_RNA_cut_cplx. TU00512_cutting_cplx, no gene assigned.
- TU00512_RNA_cut_cplx + 69 H2O -> RNase_E_tetra_inact + RNase_G_dim_inact + RNase_Gen_inact + RNase_III_dim_inact + RNase_P_cplx_inact + RNase_T_dim_inact + RNase_m16_inact + RNase_m23_inact + RNase_m5_inact + 17 AMP C10H12N5O7P + b1909_RNA + b1910_RNA + b1911_RNA + 14 CMP C9H12N3O8P + 17 GMP C10H12N5O8P + 69 H+ + Diphosphate + 18 UMP C9H11N2O9P. TU00512_cutting, no gene assigned.
- RNase_E_tetra + RNase_G_dim + RNase_Gen + RNase_III_dim + RNase_P_cplx + RNase_T_dim + RNase_m16 + RNase_m23 + RNase [mitochondrion] + TU00514_RNA <-> TU00514_RNA_cut_cplx. TU00514_cutting_cplx, no gene assigned.
- TU00514_RNA_cut_cplx + 41 H2O -> RNase_E_tetra_inact + RNase_G_dim_inact + RNase_Gen_inact + RNase_III_dim_inact + RNase_P_cplx_inact + RNase_T_dim_inact + RNase_m16_inact + RNase_m23_inact + RNase_m5_inact + 12 AMP C10H12N5O7P + b2396_RNA + b2397_RNA + 10 CMP C9H12N3O8P + 7 GMP C10H12N5O8P + 41 H+ + Diphosphate + 10 UMP C9H11N2O9P. TU00514_cutting, no gene assigned.
- RNase_E_tetra + RNase_G_dim + RNase_Gen + RNase_III_dim + RNase_P_cplx + RNase_T_dim + RNase_m16 + RNase_m23 + RNase [mitochondrion] + TU00515_RNA <-> TU00515_RNA_cut_cplx. TU00515_cutting_cplx, no gene assigned.
- TU00515_RNA_cut_cplx + 466 H2O -> RNase_E_tetra_inact + RNase_G_dim_inact + RNase_Gen_inact + RNase_III_dim_inact + RNase_P_cplx_inact + RNase_T_dim_inact + RNase_m16_inact + RNase_m23_inact + RNase_m5_inact + 131 AMP C10H12N5O7P + b2691_RNA + b2692_RNA + b2693_RNA + b2694_RNA + b2695_RNA + 98 CMP C9H12N3O8P + 114 GMP C10H12N5O8P + 466 H+ + Diphosphate + 118 UMP C9H11N2O9P. TU00515_cutting, no gene assigned.
- RNase_E_tetra + RNase_G_dim + RNase_Gen + RNase_III_dim + RNase_P_cplx + RNase_T_dim + RNase_m16 + RNase_m23 + RNase [mitochondrion] + TU00521_RNA <-> TU00521_RNA_cut_cplx. TU00521_cutting_cplx, no gene assigned.
- TU00521_RNA_cut_cplx + 65 H2O -> RNase_E_tetra_inact + RNase_G_dim_inact + RNase_Gen_inact + RNase_III_dim_inact + RNase_P_cplx_inact + RNase_T_dim_inact + RNase_m16_inact + RNase_m23_inact + RNase_m5_inact + 24 AMP C10H12N5O7P + b4368_RNA + b4369_RNA + b4370_RNA + 11 CMP C9H12N3O8P + 14 GMP C10H12N5O8P + 65 H+ + Diphosphate + 13 UMP C9H11N2O9P. TU00521_cutting, no gene assigned.
- RNase_m23 + RNase_m23_Prot_min_slack + 100000 RNase_m23_Prot_max_slack ->. DM_RNase_m23, no gene assigned.
- b2588_v1_RNA -> rrfG. rrfGb_RENAME, no gene assigned.
- RNase_m16 + RNase_m16_Prot_min_slack + 100000 RNase_m16_Prot_max_slack ->. DM_RNase_m16, no gene assigned.
- b4010_RNA -> rrfE. rrfE_RENAME, no gene assigned.
- rrfE -> 5S_rRNA. 5S_rRNA_FORM5, no gene assigned.
- RNase_E_tetra + RNase_Gen + RNase_P_cplx + TU0-13035_RNA <-> TU0-13035_RNA_cut_cplx. TU0-13035_trimming_cplx, no gene assigned.
- TU0-13035_RNA_cut_cplx + H2O -> RNase_E_tetra_inact + RNase_Gen_inact + RNase_P_cplx_inact + b0748_RNA + H+ + Diphosphate. TU0-13035_trimming, no gene assigned.
- RNase_E_tetra + RNase_Gen + RNase_P_cplx + TU0-13036_RNA <-> TU0-13036_RNA_cut_cplx. TU0-13036_trimming_cplx, no gene assigned.
- TU0-13036_RNA_cut_cplx + H2O -> RNase_E_tetra_inact + RNase_Gen_inact + RNase_P_cplx_inact + b0749_RNA + H+ + Diphosphate. TU0-13036_trimming, no gene assigned.
- RNase_E_tetra + RNase_Gen + RNase_P_cplx + TU0-13704_RNA <-> TU0-13704_RNA_cut_cplx. TU0-13704_trimming_cplx, no gene assigned.
- TU0-13704_RNA_cut_cplx + H2O -> RNase_E_tetra_inact + RNase_Gen_inact + RNase_P_cplx_inact + b2652_RNA + H+ + Diphosphate. TU0-13704_trimming, no gene assigned.
- RNase_E_tetra + RNase_Gen + RNase_P_cplx + TU0-13770_RNA <-> TU0-13770_RNA_cut_cplx. TU0-13770_trimming_cplx, no gene assigned.
- TU0-13770_RNA_cut_cplx + H2O -> RNase_E_tetra_inact + RNase_Gen_inact + RNase_P_cplx_inact + b2864_v1_RNA + H+ + Diphosphate. TU0-13770_trimming, no gene assigned.
- RNase_E_tetra + RNase_Gen + RNase_P_cplx + TU0-14007_RNA <-> TU0-14007_RNA_cut_cplx. TU0-14007_trimming_cplx, no gene assigned.
- TU0-14007_RNA_cut_cplx + H2O -> RNase_E_tetra_inact + RNase_Gen_inact + RNase_P_cplx_inact + b3658_RNA + H+ + Diphosphate. TU0-14007_trimming, no gene assigned.
- RNase_E_tetra + RNase_Gen + RNase_P_cplx + TU0-3561_RNA <-> TU0-3561_RNA_cut_cplx. TU0-3561_trimming_cplx, no gene assigned.
- TU0-3561_RNA_cut_cplx + H2O -> RNase_E_tetra_inact + RNase_Gen_inact + RNase_P_cplx_inact + b1984_RNA + H+ + Diphosphate. TU0-3561_trimming, no gene assigned.
- RNase_E_tetra + RNase_Gen + RNase_P_cplx + TU0-8476_RNA <-> TU0-8476_RNA_cut_cplx. TU0-8476_trimming_cplx, no gene assigned.
- TU0-8476_RNA_cut_cplx + H2O -> RNase_E_tetra_inact + RNase_Gen_inact + RNase_P_cplx_inact + b3171_v3_RNA + H+ + Diphosphate. TU0-8476_trimming, no gene assigned.
- RNase_E_tetra + RNase_Gen + RNase_P_cplx + TU00489_RNA <-> TU00489_RNA_cut_cplx. TU00489_trimming_cplx, no gene assigned.
- TU00489_RNA_cut_cplx + H2O -> RNase_E_tetra_inact + RNase_Gen_inact + RNase_P_cplx_inact + b0216_RNA + H+ + Diphosphate. TU00489_trimming, no gene assigned.
- RNase_E_tetra + RNase_Gen + RNase_P_cplx + TU00490_RNA <-> TU00490_RNA_cut_cplx. TU00490_trimming_cplx, no gene assigned.
- TU00490_RNA_cut_cplx + H2O -> RNase_E_tetra_inact + RNase_Gen_inact + RNase_P_cplx_inact + b0244_RNA + H+ + Diphosphate. TU00490_trimming, no gene assigned.
- RNase_E_tetra + RNase_Gen + RNase_P_cplx + TU00491_RNA <-> TU00491_RNA_cut_cplx. TU00491_trimming_cplx, no gene assigned.
- TU00491_RNA_cut_cplx + H2O -> RNase_E_tetra_inact + RNase_Gen_inact + RNase_P_cplx_inact + b0536_RNA + H+ + Diphosphate. TU00491_trimming, no gene assigned.
- RNase_E_tetra + RNase_Gen + RNase_P_cplx + TU00494_RNA <-> TU00494_RNA_cut_cplx. TU00494_trimming_cplx, no gene assigned.
- TU00494_RNA_cut_cplx + H2O -> RNase_E_tetra_inact + RNase_Gen_inact + RNase_P_cplx_inact + b2189_RNA + H+ + Diphosphate. TU00494_trimming, no gene assigned.
- RNase_E_tetra + RNase_Gen + RNase_P_cplx + TU00497_RNA <-> TU00497_RNA_cut_cplx. TU00497_trimming_cplx, no gene assigned.
- TU00497_RNA_cut_cplx + H2O -> RNase_E_tetra_inact + RNase_Gen_inact + RNase_P_cplx_inact + b1977_RNA + H+ + Diphosphate. TU00497_trimming, no gene assigned.
- RNase_E_tetra + RNase_Gen + RNase_P_cplx + TU00498_RNA <-> TU00498_RNA_cut_cplx. TU00498_trimming_cplx, no gene assigned.
- TU00498_RNA_cut_cplx + H2O -> RNase_E_tetra_inact + RNase_Gen_inact + RNase_P_cplx_inact + b1986_RNA + H+ + Diphosphate. TU00498_trimming, no gene assigned.
- RNase_E_tetra + RNase_Gen + RNase_P_cplx + TU00499_RNA <-> TU00499_RNA_cut_cplx. TU00499_trimming_cplx, no gene assigned.
- TU00499_RNA_cut_cplx + H2O -> RNase_E_tetra_inact + RNase_Gen_inact + RNase_P_cplx_inact + b1989_RNA + H+ + Diphosphate. TU00499_trimming, no gene assigned.
- RNase_E_tetra + RNase_Gen + RNase_P_cplx + TU00500_RNA <-> TU00500_RNA_cut_cplx. TU00500_trimming_cplx, no gene assigned.
- TU00500_RNA_cut_cplx + H2O -> RNase_E_tetra_inact + RNase_Gen_inact + RNase_P_cplx_inact + b2348_RNA + H+ + Diphosphate. TU00500_trimming, no gene assigned.
- RNase_E_tetra + RNase_Gen + RNase_P_cplx + TU00501_RNA <-> TU00501_RNA_cut_cplx. TU00501_trimming_cplx, no gene assigned.
- TU00501_RNA_cut_cplx + H2O -> RNase_E_tetra_inact + RNase_Gen_inact + RNase_P_cplx_inact + b2967_RNA + H+ + Diphosphate. TU00501_trimming, no gene assigned.
- RNase_E_tetra + RNase_Gen + RNase_P_cplx + TU00502_RNA <-> TU00502_RNA_cut_cplx. TU00502_trimming_cplx, no gene assigned.
- TU00502_RNA_cut_cplx + H2O -> RNase_E_tetra_inact + RNase_Gen_inact + RNase_P_cplx_inact + b3069_RNA + H+ + Diphosphate. TU00502_trimming, no gene assigned.
- RNase_E_tetra + RNase_Gen + RNase_P_cplx + TU00506_RNA <-> TU00506_RNA_cut_cplx. TU00506_trimming_cplx, no gene assigned.
- TU00506_RNA_cut_cplx + H2O -> RNase_E_tetra_inact + RNase_Gen_inact + RNase_P_cplx_inact + b4270_RNA + H+ + Diphosphate. TU00506_trimming, no gene assigned.
- RNase_E_tetra + RNase_Gen + RNase_P_cplx + TU00508_RNA <-> TU00508_RNA_cut_cplx. TU00508_trimming_cplx, no gene assigned.
- TU00508_RNA_cut_cplx + H2O -> RNase_E_tetra_inact + RNase_Gen_inact + RNase_P_cplx_inact + b0883_RNA + H+ + Diphosphate. TU00508_trimming, no gene assigned.
- RNase_E_tetra + RNase_Gen + RNase_P_cplx + TU00509_RNA <-> TU00509_RNA_cut_cplx. TU00509_trimming_cplx, no gene assigned.
- TU00509_RNA_cut_cplx + H2O -> RNase_E_tetra_inact + RNase_Gen_inact + RNase_P_cplx_inact + b0971_RNA + H+ + Diphosphate. TU00509_trimming, no gene assigned.
- RNase_E_tetra + RNase_Gen + RNase_P_cplx + TU00510_RNA <-> TU00510_RNA_cut_cplx. TU00510_trimming_cplx, no gene assigned.
- TU00510_RNA_cut_cplx + H2O -> RNase_E_tetra_inact + RNase_Gen_inact + RNase_P_cplx_inact + b1032_RNA + H+ + Diphosphate. TU00510_trimming, no gene assigned.
- RNase_E_tetra + RNase_Gen + RNase_P_cplx + TU00513_RNA <-> TU00513_RNA_cut_cplx. TU00513_trimming_cplx, no gene assigned.
- TU00513_RNA_cut_cplx + H2O -> RNase_E_tetra_inact + RNase_Gen_inact + RNase_P_cplx_inact + b1975_RNA + H+ + Diphosphate. TU00513_trimming, no gene assigned.
- RNase_E_tetra + RNase_Gen + RNase_P_cplx + TU00516_RNA <-> TU00516_RNA_cut_cplx. TU00516_trimming_cplx, no gene assigned.
- TU00516_RNA_cut_cplx + H2O -> RNase_E_tetra_inact + RNase_Gen_inact + RNase_P_cplx_inact + b2864_RNA + H+ + Diphosphate. TU00516_trimming, no gene assigned.
- RNase_E_tetra + RNase_Gen + RNase_P_cplx + TU00518_RNA <-> TU00518_RNA_cut_cplx. TU00518_trimming_cplx, no gene assigned.
- TU00518_RNA_cut_cplx + H2O -> RNase_E_tetra_inact + RNase_Gen_inact + RNase_P_cplx_inact + b3174_RNA + H+ + Diphosphate. TU00518_trimming, no gene assigned.
- RNase_E_tetra + RNase_Gen + RNase_P_cplx + TU00519_RNA <-> TU00519_RNA_cut_cplx. TU00519_trimming_cplx, no gene assigned.
- TU00519_RNA_cut_cplx + H2O -> RNase_E_tetra_inact + RNase_Gen_inact + RNase_P_cplx_inact + b3545_RNA + H+ + Diphosphate. TU00519_trimming, no gene assigned.
- RNase_E_tetra + RNase_Gen + RNase_P_cplx + TU00520_RNA <-> TU00520_RNA_cut_cplx. TU00520_trimming_cplx, no gene assigned.
- TU00520_RNA_cut_cplx + H2O -> RNase_E_tetra_inact + RNase_Gen_inact + RNase_P_cplx_inact + b4134_RNA + H+ + Diphosphate. TU00520_trimming, no gene assigned.
- RNase_E_tetra + RNase_Gen + RNase_P_cplx + TU343_RNA <-> TU343_RNA_cut_cplx. TU343_trimming_cplx, no gene assigned.
- TU343_RNA_cut_cplx + H2O -> RNase_E_tetra_inact + RNase_Gen_inact + RNase_P_cplx_inact + b3171_RNA + H+ + Diphosphate. TU343_trimming, no gene assigned.
- RNase_E_tetra + RNase_Gen + RNase_P_cplx + b0206_RNA_pre <-> b0206_RNA_cut_cplx. b0206_trimming_cplx, no gene assigned.
- b0206_RNA_cut_cplx + H2O -> RNase_E_tetra_inact + RNase_Gen_inact + RNase_P_cplx_inact + b0206_RNA + H+ + Diphosphate. b0206_trimming, no gene assigned.
- RNase_E_tetra + RNase_Gen + RNase_P_cplx + b1230_RNA_pre <-> b1230_RNA_cut_cplx. b1230_trimming_cplx, no gene assigned.
- b1230_RNA_cut_cplx + H2O -> RNase_E_tetra_inact + RNase_Gen_inact + RNase_P_cplx_inact + b1230_RNA + H+ + Diphosphate. b1230_trimming, no gene assigned.
- 2 Rnt_mono <-> RNase_T_dim. RNase_T_DIM, no gene assigned.
- RNase_T_dim + RNase_T_dim_Prot_min_slack + 100000 RNase_T_dim_Prot_max_slack ->. DM_RNase_T_dim, no gene assigned.
- b3759_RNA -> rrfC. rrfCa_RENAME, no gene assigned.
- rrfC -> 5S_rRNA. 5S_rRNA_FORM3, no gene assigned.
- b3759_v1_RNA -> rrfC. rrfCb_RENAME, no gene assigned.
- RNase_G_dim + RNase_G_dim_Prot_min_slack + 100000 RNase_G_dim_Prot_max_slack ->. DM_RNase_G_dim, no gene assigned.
- b3971_v1_RNA -> rrfB. rrfBb_RENAME, no gene assigned.
- hRNAP_inact -> hRNAP + hRNAP_Prot_min_slack + hRNAP_Prot_max_slack. hRNAP_RECYCL, no gene assigned.
- FecI_mono + hRNAP <-> RNAP_19. RNAP19_FORM, no gene assigned.
- FliA_mono + hRNAP <-> RNAP_28. RNAP28_FORM, no gene assigned.
- RpoH_mono + hRNAP <-> RNAP_32. RNAP32_FORM, no gene assigned.
- RNAP_32 + TU0-1182_DNA_act + 7 ATP C10H12N5O13P3 + 4 GTP C10H12N5O14P3 + 5 UTP C9H11N2O15P3 <-> RpoH_mono_inact + 15 Diphosphate + transcr_ini_TU0-1182_cplx. tscr_ini_TU0-1182_stab, no gene assigned.
- RpoH_mono_inact -> RpoH_mono + RpoH_mono_Prot_min_slack + RpoH_mono_Prot_max_slack. RpoH_mono_RECYCL, no gene assigned.
- RpoH_mono + RpoH_mono_Prot_min_slack + 100000 RpoH_mono_Prot_max_slack ->. DM_RpoH_mono, no gene assigned.
- RNAP_32 + TU0-4904_DNA_act + 7 ATP C10H12N5O13P3 + 2 CTP C9H12N3O14P3 + 3 GTP C10H12N5O14P3 + 4 UTP C9H11N2O15P3 -> RpoH_mono_inact + 15 Diphosphate + transcr_ini_TU0-4904_cplx. tscr_ini_TU0-4904, no gene assigned.
- GreA_mono + GreB_mono + Mfd_mono + NusA_mono + NusG_mono + Rho_hexa + RpoZ_mono + transcr_ini_TU0-4904_cplx <-> transcr_elo_TU0-4904_cplx. tscr_elo_TU0-4904_ini_rho_dep, no gene assigned.
- 255 ATP C10H12N5O13P3 + 257 CTP C9H12N3O14P3 + 236 GTP C10H12N5O14P3 + 3 H2O + transcr_elo_TU0-4904_cplx + 235 UTP C9H11N2O15P3 -> GreA_mono_inact + GreB_mono_inact + Mfd_mono_inact + NusA_mono_inact + NusG_mono_inact + Rho_hexa_inact + RpoZ_mono_inact + TU0-4904_DNA_neu + 3 ADP C10H12N5O10P2 + b1779_v3_mRNA + 3 H+ + hRNAP_inact + 3 Phosphate + 980 Diphosphate. tscr_elo_term_TU0-4904_rho_dep, no gene assigned.
- TU0-4904_DNA_neu -> TU0-4904_DNA_act. TU0-4904_DNA_act_bind, no gene assigned.
- b1779_v3_mRNA -> b1779_mRNA_1. b1779_v3_mRNA_CONV, no gene assigned.
- b1779_mRNA_1 + 19 fmet_tRNA_met + 19 H2O + 19 rib_30_ini + 19 rib_50 -> 19 IF1_inact + 19 IF2-GDP + 19 IF3_inact + 19 H+ + 19 Phosphate + rib_ini_b1779_19. tl_ini_b1779_19_rib, no gene assigned.
- b1779_mRNA_1 + fmet_tRNA_met + H2O + rib_30_ini + rib_50 -> IF1_inact + IF2-GDP + IF3_inact + H+ + Phosphate + rib_ini_b1779_1. tl_ini_b1779_1_rib, no gene assigned.
- b1779_mRNA_1 + 9 fmet_tRNA_met + 9 H2O + 9 rib_30_ini + 9 rib_50 -> 9 IF1_inact + 9 IF2-GDP + 9 IF3_inact + 9 H+ + 9 Phosphate + rib_ini_b1779_9. tl_ini_b1779_9_rib, no gene assigned.
- RNAP_32 + TU0-5061_DNA_act + 2 ATP C10H12N5O13P3 + 4 CTP C9H12N3O14P3 + 5 GTP C10H12N5O14P3 + 5 UTP C9H11N2O15P3 -> RpoH_mono_inact + 15 Diphosphate + transcr_ini_TU0-5061_cplx. tscr_ini_TU0-5061, no gene assigned.
- GreA_mono + GreB_mono + Mfd_mono + NusA_mono + NusG_mono + Rho_hexa + RpoZ_mono + transcr_ini_TU0-5061_cplx <-> transcr_elo_TU0-5061_cplx. tscr_elo_TU0-5061_ini_rho_dep, no gene assigned.
- 224 ATP C10H12N5O13P3 + 236 CTP C9H12N3O14P3 + 220 GTP C10H12N5O14P3 + 3 H2O + transcr_elo_TU0-5061_cplx + 237 UTP C9H11N2O15P3 -> GreA_mono_inact + GreB_mono_inact + Mfd_mono_inact + NusA_mono_inact + NusG_mono_inact + Rho_hexa_inact + RpoZ_mono_inact + TU0-5061_DNA_neu + 3 ADP C10H12N5O10P2 + b4013_v1_mRNA + 3 H+ + hRNAP_inact + 3 Phosphate + 914 Diphosphate. tscr_elo_term_TU0-5061_rho_dep, no gene assigned.
- TU0-5061_DNA_neu -> TU0-5061_DNA_act. TU0-5061_DNA_act_bind, no gene assigned.
- b4013_v1_mRNA -> b4013_mRNA_1. b4013_v1_mRNA_CONV, no gene assigned.
- b4013_mRNA_1 + 18 fmet_tRNA_met + 18 H2O + 18 rib_30_ini + 18 rib_50 -> 18 IF1_inact + 18 IF2-GDP + 18 IF3_inact + 18 H+ + 18 Phosphate + rib_ini_b4013_18. tl_ini_b4013_18_rib, no gene assigned.
- b4013_mRNA_1 + fmet_tRNA_met + H2O + rib_30_ini + rib_50 -> IF1_inact + IF2-GDP + IF3_inact + H+ + Phosphate + rib_ini_b4013_1. tl_ini_b4013_1_rib, no gene assigned.
- b4013_mRNA_1 + 9 fmet_tRNA_met + 9 H2O + 9 rib_30_ini + 9 rib_50 -> 9 IF1_inact + 9 IF2-GDP + 9 IF3_inact + 9 H+ + 9 Phosphate + rib_ini_b4013_9. tl_ini_b4013_9_rib, no gene assigned.
- RNAP_32 + TU0-8353_DNA_act + 4 ATP C10H12N5O13P3 + 4 CTP C9H12N3O14P3 + 3 GTP C10H12N5O14P3 + 5 UTP C9H11N2O15P3 -> RpoH_mono_inact + 15 Diphosphate + transcr_ini_TU0-8353_cplx. tscr_ini_TU0-8353, no gene assigned.
- GreA_mono + GreB_mono + Mfd_mono + NusA_mono + NusG_mono + Rho_hexa + RpoZ_mono + transcr_ini_TU0-8353_cplx <-> transcr_elo_TU0-8353_cplx. tscr_elo_TU0-8353_ini_rho_dep, no gene assigned.
- 255 ATP C10H12N5O13P3 + 235 CTP C9H12N3O14P3 + 254 GTP C10H12N5O14P3 + 3 H2O + transcr_elo_TU0-8353_cplx + 233 UTP C9H11N2O15P3 -> GreA_mono_inact + GreB_mono_inact + Mfd_mono_inact + NusA_mono_inact + NusG_mono_inact + Rho_hexa_inact + RpoZ_mono_inact + TU0-8353_DNA_neu + 3 ADP C10H12N5O10P2 + b1380_mRNA + 3 H+ + hRNAP_inact + 3 Phosphate + 974 Diphosphate. tscr_elo_term_TU0-8353_rho_dep, no gene assigned.
- TU0-8353_DNA_neu -> TU0-8353_DNA_act. TU0-8353_DNA_act_bind, no gene assigned.
- b1380_mRNA -> b1380_mRNA_1. b1380_mRNA_CONV, no gene assigned.
- b1380_mRNA_1 + 19 fmet_tRNA_met + 19 H2O + 19 rib_30_ini + 19 rib_50 -> 19 IF1_inact + 19 IF2-GDP + 19 IF3_inact + 19 H+ + 19 Phosphate + rib_ini_b1380_19. tl_ini_b1380_19_rib, no gene assigned.
- b1380_mRNA_1 + fmet_tRNA_met + H2O + rib_30_ini + rib_50 -> IF1_inact + IF2-GDP + IF3_inact + H+ + Phosphate + rib_ini_b1380_1. tl_ini_b1380_1_rib, no gene assigned.
- b1380_mRNA_1 + 9 fmet_tRNA_met + 9 H2O + 9 rib_30_ini + 9 rib_50 -> 9 IF1_inact + 9 IF2-GDP + 9 IF3_inact + 9 H+ + 9 Phosphate + rib_ini_b1380_9. tl_ini_b1380_9_rib, no gene assigned.
- RNAP_32 + TU00218_DNA_act + 3 ATP C10H12N5O13P3 + 3 CTP C9H12N3O14P3 + 3 GTP C10H12N5O14P3 + 7 UTP C9H11N2O15P3 -> RpoH_mono_inact + 15 Diphosphate + transcr_ini_TU00218_cplx. tscr_ini_TU00218, no gene assigned.
- GreA_mono + GreB_mono + Mfd_mono + NusA_mono + NusG_mono + Rho_hexa + RpoZ_mono + transcr_ini_TU00218_cplx <-> transcr_elo_TU00218_cplx. tscr_elo_TU00218_ini_rho_dep, no gene assigned.
- 213 ATP C10H12N5O13P3 + 209 CTP C9H12N3O14P3 + 247 GTP C10H12N5O14P3 + 3 H2O + transcr_elo_TU00218_cplx + 209 UTP C9H11N2O15P3 -> GreA_mono_inact + GreB_mono_inact + Mfd_mono_inact + NusA_mono_inact + NusG_mono_inact + Rho_hexa_inact + RpoZ_mono_inact + TU00218_DNA_neu + 3 ADP C10H12N5O10P2 + b3941_mRNA + 3 H+ + hRNAP_inact + 3 Phosphate + 875 Diphosphate. tscr_elo_term_TU00218_rho_dep, no gene assigned.
- TU00218_DNA_neu -> TU00218_DNA_act. TU00218_DNA_act_bind, no gene assigned.
- b3941_mRNA -> b3941_mRNA_1. b3941_mRNA_CONV, no gene assigned.
- b3941_mRNA_1 + 17 fmet_tRNA_met + 17 H2O + 17 rib_30_ini + 17 rib_50 -> 17 IF1_inact + 17 IF2-GDP + 17 IF3_inact + 17 H+ + 17 Phosphate + rib_ini_b3941_17. tl_ini_b3941_17_rib, no gene assigned.
- b3941_mRNA_1 + fmet_tRNA_met + H2O + rib_30_ini + rib_50 -> IF1_inact + IF2-GDP + IF3_inact + H+ + Phosphate + rib_ini_b3941_1. tl_ini_b3941_1_rib, no gene assigned.
- b3941_mRNA_1 + 8 fmet_tRNA_met + 8 H2O + 8 rib_30_ini + 8 rib_50 -> 8 IF1_inact + 8 IF2-GDP + 8 IF3_inact + 8 H+ + 8 Phosphate + rib_ini_b3941_8. tl_ini_b3941_8_rib, no gene assigned.
- RNAP_32 + TU00260_DNA_act + 7 ATP C10H12N5O13P3 + 4 GTP C10H12N5O14P3 + 5 UTP C9H11N2O15P3 -> RpoH_mono_inact + 15 Diphosphate + transcr_ini_TU00260_cplx. tscr_ini_TU00260, no gene assigned.
- GreA_mono + GreB_mono + Mfd_mono + NusA_mono + NusG_mono + Rho_hexa + RpoZ_mono + transcr_ini_TU00260_cplx <-> transcr_elo_TU00260_cplx. tscr_elo_TU00260_ini_rho_dep, no gene assigned.
- 840 ATP C10H12N5O13P3 + 774 CTP C9H12N3O14P3 + 868 GTP C10H12N5O14P3 + 3 H2O + transcr_elo_TU00260_cplx + 641 UTP C9H11N2O15P3 -> GreA_mono_inact + GreB_mono_inact + Mfd_mono_inact + NusA_mono_inact + NusG_mono_inact + Rho_hexa_inact + RpoZ_mono_inact + TU00260_DNA_neu + TU00260_mRNA + 3 ADP C10H12N5O10P2 + 3 H+ + hRNAP_inact + 3 Phosphate + 3120 Diphosphate. tscr_elo_term_TU00260_rho_dep, no gene assigned.
- TU00260_DNA_neu -> TU00260_DNA_act. TU00260_DNA_act_bind, no gene assigned.
- RNase_III_dim + TU00260_mRNA <-> TU00260_mRNA_cleav_cplx. TU00260_cleavage_cplx, no gene assigned.
- TU00260_mRNA_cleav_cplx + 89 H2O -> RNase_III_dim_inact + 25 AMP C10H12N5O7P + b0014_v2_mRNA + b0015_v2_mRNA + 21 CMP C9H12N3O8P + 21 GMP C10H12N5O8P + 89 H+ + 21 UMP C9H11N2O9P. TU00260_cleavage, no gene assigned.
- b0014_v2_mRNA -> b0014_mRNA_1. b0014_v2_mRNA_CONV, no gene assigned.
- b0015_v2_mRNA -> b0015_mRNA_1. b0015_v2_mRNA_CONV, no gene assigned.
- RNAP_32 + TU00329_DNA_act + 4 ATP C10H12N5O13P3 + 4 CTP C9H12N3O14P3 + 3 GTP C10H12N5O14P3 + 5 UTP C9H11N2O15P3 -> RpoH_mono_inact + 15 Diphosphate + transcr_ini_TU00329_cplx. tscr_ini_TU00329, no gene assigned.
- GreA_mono + GreB_mono + Mfd_mono + NusA_mono + NusG_mono + Rho_hexa + RpoZ_mono + transcr_ini_TU00329_cplx <-> transcr_elo_TU00329_cplx. tscr_elo_TU00329_ini_rho_dep, no gene assigned.
- 1132 ATP C10H12N5O13P3 + 933 CTP C9H12N3O14P3 + 1001 GTP C10H12N5O14P3 + 3 H2O + transcr_elo_TU00329_cplx + 1142 UTP C9H11N2O15P3 -> GreA_mono_inact + GreB_mono_inact + Mfd_mono_inact + NusA_mono_inact + NusG_mono_inact + Rho_hexa_inact + RpoZ_mono_inact + TU00329_DNA_neu + TU00329_mRNA + 3 ADP C10H12N5O10P2 + 3 H+ + hRNAP_inact + 3 Phosphate + 4205 Diphosphate. tscr_elo_term_TU00329_rho_dep, no gene assigned.
- TU00329_DNA_neu -> TU00329_DNA_act. TU00329_DNA_act_bind, no gene assigned.
- RNase_III_dim + TU00329_mRNA <-> TU00329_mRNA_cleav_cplx. TU00329_cleavage_cplx, no gene assigned.
- TU00329_mRNA_cleav_cplx + 24 H2O -> RNase_III_dim_inact + 6 AMP C10H12N5O7P + b3619_mRNA + b3620_mRNA + b3621_mRNA + b3622_mRNA + 5 CMP C9H12N3O8P + 7 GMP C10H12N5O8P + 24 H+ + 3 UMP C9H11N2O9P. TU00329_cleavage, no gene assigned.
- b3619_mRNA -> b3619_mRNA_1. b3619_mRNA_CONV, no gene assigned.
- b3619_mRNA_1 + 18 fmet_tRNA_met + 18 H2O + 18 rib_30_ini + 18 rib_50 -> 18 IF1_inact + 18 IF2-GDP + 18 IF3_inact + 18 H+ + 18 Phosphate + rib_ini_b3619_18. tl_ini_b3619_18_rib, no gene assigned.
- b3619_mRNA_1 + fmet_tRNA_met + H2O + rib_30_ini + rib_50 -> IF1_inact + IF2-GDP + IF3_inact + H+ + Phosphate + rib_ini_b3619_1. tl_ini_b3619_1_rib, no gene assigned.
- b3619_mRNA_1 + 9 fmet_tRNA_met + 9 H2O + 9 rib_30_ini + 9 rib_50 -> 9 IF1_inact + 9 IF2-GDP + 9 IF3_inact + 9 H+ + 9 Phosphate + rib_ini_b3619_9. tl_ini_b3619_9_rib, no gene assigned.
- b3620_mRNA -> b3620_mRNA_1. b3620_mRNA_CONV, no gene assigned.
- b3620_mRNA_1 + 10 fmet_tRNA_met + 10 H2O + 10 rib_30_ini + 10 rib_50 -> 10 IF1_inact + 10 IF2-GDP + 10 IF3_inact + 10 H+ + 10 Phosphate + rib_ini_b3620_10. tl_ini_b3620_10_rib, no gene assigned.
- b3620_mRNA_1 + fmet_tRNA_met + H2O + rib_30_ini + rib_50 -> IF1_inact + IF2-GDP + IF3_inact + H+ + Phosphate + rib_ini_b3620_1. tl_ini_b3620_1_rib, no gene assigned.
- b3620_mRNA_1 + 20 fmet_tRNA_met + 20 H2O + 20 rib_30_ini + 20 rib_50 -> 20 IF1_inact + 20 IF2-GDP + 20 IF3_inact + 20 H+ + 20 Phosphate + rib_ini_b3620_20. tl_ini_b3620_20_rib, no gene assigned.
- b3621_mRNA -> b3621_mRNA_1. b3621_mRNA_CONV, no gene assigned.
- b3621_mRNA_1 + 18 fmet_tRNA_met + 18 H2O + 18 rib_30_ini + 18 rib_50 -> 18 IF1_inact + 18 IF2-GDP + 18 IF3_inact + 18 H+ + 18 Phosphate + rib_ini_b3621_18. tl_ini_b3621_18_rib, no gene assigned.
- b3621_mRNA_1 + fmet_tRNA_met + H2O + rib_30_ini + rib_50 -> IF1_inact + IF2-GDP + IF3_inact + H+ + Phosphate + rib_ini_b3621_1. tl_ini_b3621_1_rib, no gene assigned.
- b3621_mRNA_1 + 9 fmet_tRNA_met + 9 H2O + 9 rib_30_ini + 9 rib_50 -> 9 IF1_inact + 9 IF2-GDP + 9 IF3_inact + 9 H+ + 9 Phosphate + rib_ini_b3621_9. tl_ini_b3621_9_rib, no gene assigned.
- b3622_mRNA -> b3622_mRNA_1. b3622_mRNA_CONV, no gene assigned.
- b3622_mRNA_1 + 12 fmet_tRNA_met + 12 H2O + 12 rib_30_ini + 12 rib_50 -> 12 IF1_inact + 12 IF2-GDP + 12 IF3_inact + 12 H+ + 12 Phosphate + rib_ini_b3622_12. tl_ini_b3622_12_rib, no gene assigned.
- b3622_mRNA_1 + fmet_tRNA_met + H2O + rib_30_ini + rib_50 -> IF1_inact + IF2-GDP + IF3_inact + H+ + Phosphate + rib_ini_b3622_1. tl_ini_b3622_1_rib, no gene assigned.
- b3622_mRNA_1 + 24 fmet_tRNA_met + 24 H2O + 24 rib_30_ini + 24 rib_50 -> 24 IF1_inact + 24 IF2-GDP + 24 IF3_inact + 24 H+ + 24 Phosphate + rib_ini_b3622_24. tl_ini_b3622_24_rib, no gene assigned.
- RNAP_32 + TU00369_DNA_act + 3 ATP C10H12N5O13P3 + 7 CTP C9H12N3O14P3 + 3 GTP C10H12N5O14P3 + 3 UTP C9H11N2O15P3 -> RpoH_mono_inact + 15 Diphosphate + transcr_ini_TU00369_cplx. tscr_ini_TU00369, no gene assigned.
- GreA_mono + GreB_mono + Mfd_mono + NusA_mono + NusG_mono + Rho_hexa + RpoZ_mono + transcr_ini_TU00369_cplx <-> transcr_elo_TU00369_cplx. tscr_elo_TU00369_ini_rho_dep, no gene assigned.
- 292 ATP C10H12N5O13P3 + 300 CTP C9H12N3O14P3 + 408 GTP C10H12N5O14P3 + 3 H2O + transcr_elo_TU00369_cplx + 370 UTP C9H11N2O15P3 -> GreA_mono_inact + GreB_mono_inact + Mfd_mono_inact + NusA_mono_inact + NusG_mono_inact + Rho_hexa_inact + RpoZ_mono_inact + TU00369_DNA_neu + TU00369_mRNA + 3 ADP C10H12N5O10P2 + 3 H+ + hRNAP_inact + 3 Phosphate + 1367 Diphosphate. tscr_elo_term_TU00369_rho_dep, no gene assigned.
- TU00369_DNA_neu -> TU00369_DNA_act. TU00369_DNA_act_bind, no gene assigned.
- RNase_III_dim + TU00369_mRNA <-> TU00369_mRNA_cleav_cplx. TU00369_cleavage_cplx, no gene assigned.
- TU00369_mRNA_cleav_cplx + 13 H2O -> RNase_III_dim_inact + 8 AMP C10H12N5O7P + b4039_mRNA + b4040_mRNA + 3 GMP C10H12N5O8P + 13 H+ + UMP C9H11N2O9P. TU00369_cleavage, no gene assigned.
- b4039_mRNA -> b4039_mRNA_1. b4039_mRNA_CONV, no gene assigned.
- b4039_mRNA_1 + fmet_tRNA_met + H2O + rib_30_ini + rib_50 -> IF1_inact + IF2-GDP + IF3_inact + H+ + Phosphate + rib_ini_b4039_1. tl_ini_b4039_1_rib, no gene assigned.
- b4039_mRNA_1 + 4 fmet_tRNA_met + 4 H2O + 4 rib_30_ini + 4 rib_50 -> 4 IF1_inact + 4 IF2-GDP + 4 IF3_inact + 4 H+ + 4 Phosphate + rib_ini_b4039_4. tl_ini_b4039_4_rib, no gene assigned.
- b4039_mRNA_1 + 9 fmet_tRNA_met + 9 H2O + 9 rib_30_ini + 9 rib_50 -> 9 IF1_inact + 9 IF2-GDP + 9 IF3_inact + 9 H+ + 9 Phosphate + rib_ini_b4039_9. tl_ini_b4039_9_rib, no gene assigned.
- b4040_mRNA -> b4040_mRNA_1. b4040_mRNA_CONV, no gene assigned.
- b4040_mRNA_1 + 17 fmet_tRNA_met + 17 H2O + 17 rib_30_ini + 17 rib_50 -> 17 IF1_inact + 17 IF2-GDP + 17 IF3_inact + 17 H+ + 17 Phosphate + rib_ini_b4040_17. tl_ini_b4040_17_rib, no gene assigned.
- b4040_mRNA_1 + fmet_tRNA_met + H2O + rib_30_ini + rib_50 -> IF1_inact + IF2-GDP + IF3_inact + H+ + Phosphate + rib_ini_b4040_1. tl_ini_b4040_1_rib, no gene assigned.
- b4040_mRNA_1 + 8 fmet_tRNA_met + 8 H2O + 8 rib_30_ini + 8 rib_50 -> 8 IF1_inact + 8 IF2-GDP + 8 IF3_inact + 8 H+ + 8 Phosphate + rib_ini_b4040_8. tl_ini_b4040_8_rib, no gene assigned.
- RNAP_32 + TU00411_DNA_act + 8 ATP C10H12N5O13P3 + CTP C9H12N3O14P3 + 4 GTP C10H12N5O14P3 + 3 UTP C9H11N2O15P3 -> RpoH_mono_inact + 15 Diphosphate + transcr_ini_TU00411_cplx. tscr_ini_TU00411, no gene assigned.
- GreA_mono + GreB_mono + Mfd_mono + NusA_mono + NusG_mono + Rho_hexa + RpoZ_mono + transcr_ini_TU00411_cplx <-> transcr_elo_TU00411_cplx. tscr_elo_TU00411_ini_rho_dep, no gene assigned.
- 161 ATP C10H12N5O13P3 + 120 CTP C9H12N3O14P3 + 174 GTP C10H12N5O14P3 + 3 H2O + transcr_elo_TU00411_cplx + 126 UTP C9H11N2O15P3 -> GreA_mono_inact + GreB_mono_inact + Mfd_mono_inact + NusA_mono_inact + NusG_mono_inact + Rho_hexa_inact + RpoZ_mono_inact + TU00411_DNA_neu + 3 ADP C10H12N5O10P2 + b2614_mRNA + 3 H+ + hRNAP_inact + 3 Phosphate + 578 Diphosphate. tscr_elo_term_TU00411_rho_dep, no gene assigned.